Transport, Outer Membrane Porin in an organism or community that the file does not name
Subsystem of lane121s003979_bin.1.s (franciscozorrilla/soil_auxo), a genome-scale metabolic model of an organism or community that the file does not name. It holds 93 reactions and 1 gene.
The model file names no subsystems; reactions are grouped by the subsystem or pathway that their identifiers have in BiGG, VMH, KEGG or MetaCyc, so a group may be only a fragment of its pathway.

reaction | equation | compartment | EC | gene rule | PMID
23cAMP transport via diffusion (extracellular to periplasm) | 2',3'-Cyclic AMP [extracellular space] <=> 2',3'-Cyclic AMP [periplasm] | several | - | - | -
23cCMP transport via diffusion (extracellular to periplasm) | 2',3'-Cyclic CMP [extracellular space] <=> 2',3'-Cyclic CMP [periplasm] | several | - | - | -
23cGMP transport via diffusion (extracellular to periplasm) | 2',3'-Cyclic GMP [extracellular space] <=> 2',3'-Cyclic GMP [periplasm] | several | - | - | -
23cUMP transport via diffusion (extracellular to periplasm) | 2',3'-Cyclic UMP [extracellular space] <=> 2',3'-Cyclic UMP [periplasm] | several | - | - | -
LalaDgluMdap (tripeptide) transport via diffusion (extracellular to periplasm) | L-alanine-D-glutamate-meso-2,6-diaminoheptanedioate [extracellular space] <=> L-alanine-D-glutamate-meso-2,6-diaminoheptanedioate [periplasm] | several | - | - | -
N-Acetyl-D-glucosamine transport via diffusion (extracellular to periplasm) | N-Acetyl-D-glucosamine [extracellular space] <=> N-Acetyl-D-glucosamine [periplasm] | several | - | - | -
Acetate transport via diffusion (extracellular to periplasm) | Acetate [extracellular space] <=> Acetate [periplasm] | several | - | NODE_1_length_1346747_cov_118_252067_1116 | -
GlcNAc-anhMurNAc transport via diffusion (extracellular to periplasm) | N-Acetyl-D-glucosamine(anhydrous)N-Acetylmuramic acid [extracellular space] <=> N-Acetyl-D-glucosamine(anhydrous)N-Acetylmuramic acid [periplasm] | several | - | - | -
L-arginine transport via diffusion (extracellular to periplasm) | L-Arginine [extracellular space] <=> L-Arginine [periplasm] | several | - | - | -
Arsenite transport via diffusion (extracellular to periplasm) | Arsenite [extracellular space] <=> Arsenite [periplasm] | several | - | - | -
Beta-alanine transport via diffusion (extracellular to periplasm) | Beta-Alanine [extracellular space] <=> Beta-Alanine [periplasm] | several | - | - | -
Butanesulfonate transport via diffusion (extracellular to periplasm) | Butanesulfonate [extracellular space] <=> Butanesulfonate [periplasm] | several | - | NODE_1_length_1346747_cov_118_252067_1116 | -
Butyrate transport via diffusion (extracellular to periplasm) | Butyrate (n-C4:0) [extracellular space] <=> Butyrate (n-C4:0) [periplasm] | several | - | NODE_1_length_1346747_cov_118_252067_1116 | -
Calcium (Ca+2) transport via diffusion (extracellular to periplasm) | Calcium [extracellular space] <=> Calcium [periplasm] | several | 3.6.3.8 | NODE_1_length_1346747_cov_118_252067_1116 | -
Cadmium (Cd+2) transport via diffusion (extracellular to periplasm) | Cadmium [extracellular space] <=> Cadmium [periplasm] | several | - | NODE_1_length_1346747_cov_118_252067_1116 | -
L-Cysteinylglycine transport via diffusion (extracellular to periplasm) | Cys Gly [extracellular space] <=> Cys Gly [periplasm] | several | - | - | -
Chloride (Cl-1) transport via diffusion (extracellular to periplasm) | Chloride [extracellular space] <=> Chloride [periplasm] | several | - | NODE_1_length_1346747_cov_118_252067_1116 | -
CO2 transport via diffusion (extracellular to periplasm) | CO2 [extracellular space] <=> CO2 [periplasm] | several | - | NODE_1_length_1346747_cov_118_252067_1116 (can also be spontaneous) | -
Cobalt (Co+2) transport via diffusion (extracellular to periplasm) | Co2+ [extracellular space] <=> Co2+ [periplasm] | several | - | NODE_1_length_1346747_cov_118_252067_1116 | -
Copper (Cu+2) transport via diffusion (extracellular to periplasm) | Copper [extracellular space] <=> Copper [periplasm] | several | - | NODE_1_length_1346747_cov_118_252067_1116 | -
Copper (Cu+1) transport via diffusion (extracellular to periplasm) | Cu+ [extracellular space] <=> Cu+ [periplasm] | several | - | NODE_1_length_1346747_cov_118_252067_1116 | -
Cyanide transport via diffusion (extracellular to periplasm) | Hydrogen cyanide [extracellular space] <=> Hydrogen cyanide [periplasm] | several | - | - | -
L-cysteine transport via diffusion (extracellular to periplasm) | L-Cysteine [extracellular space] <=> L-Cysteine [periplasm] | several | - | - | -
Decanoate transport via diffusion (extracellular to periplasm) | Decanoate (n-C10:0) [extracellular space] <=> Decanoate (n-C10:0) [periplasm] | several | - | - | -
D-serine transport via diffusion (extracellular to periplasm) | D-Serine [extracellular space] <=> D-Serine [periplasm] | several | - | - | -
D-lactate transport via diffusion (extracellular to periplasm) | D-Lactate [extracellular space] <=> D-Lactate [periplasm] | several | - | - | -
Ethanesulfonate transport via diffusion (extracellular to periplasm) | Ethanesulfonate [extracellular space] <=> Ethanesulfonate [periplasm] | several | - | NODE_1_length_1346747_cov_118_252067_1116 | -
Ethanol transport via diffusion (extracellular to periplasm) | Ethanol [extracellular space] <=> Ethanol [periplasm] | several | - | NODE_1_length_1346747_cov_118_252067_1116 | -
Iron (II) transport via diffusion (extracellular to periplasm) | Fe2+ [extracellular space] <=> Fe2+ [periplasm] | several | - | NODE_1_length_1346747_cov_118_252067_1116 | -
Iron (III) transport via diffusion (extracellular to periplasm) | Iron (Fe3+) [extracellular space] <=> Iron (Fe3+) [periplasm] | several | - | NODE_1_length_1346747_cov_118_252067_1116 | -
Formate transport via diffusion (extracellular to periplasm) | Formate [extracellular space] <=> Formate [periplasm] | several | - | NODE_1_length_1346747_cov_118_252067_1116 | -
D-fructose transport via diffusion (extracellular to periplasm) | D-Fructose [extracellular space] <=> D-Fructose [periplasm] | several | - | - | -
Glycero-3-phosphocholine transport via diffusion (extracellular to periplasm) | Sn-Glycero-3-phosphocholine [extracellular space] <=> Sn-Glycero-3-phosphocholine [periplasm] | several | - | - | -
Glycero-3-phosphoethanolamine transport via diffusion (extracellular to periplasm) | Sn-Glycero-3-phosphoethanolamine [extracellular space] <=> Sn-Glycero-3-phosphoethanolamine [periplasm] | several | - | - | -
Glycerophoglycerol transport via diffusion (extracellular to periplasm) | Glycerophosphoglycerol [extracellular space] <=> Glycerophosphoglycerol [periplasm] | several | - | - | -
Glycerophosphserine transport via diffusion (extracellular to periplasm) | Glycerophosphoserine [extracellular space] <=> Glycerophosphoserine [periplasm] | several | - | - | -
D-glucuronat transport via diffusion (extracellular to periplasm) | D-Glucuronate [extracellular space] <=> D-Glucuronate [periplasm] | several | - | NODE_1_length_1346747_cov_118_252067_1116 | -
L-glutamine transport via diffusion (extracellular to periplasm) | L-Glutamine [extracellular space] <=> L-Glutamine [periplasm] | several | - | - | -
L-glutamate transport via diffusion (extracellular to periplasm) | L-Glutamate [extracellular space] <=> L-Glutamate [periplasm] | several | - | - | -
Glycine betaine transport via diffusion (extracellular to periplasm) | Glycine betaine [extracellular space] <=> Glycine betaine [periplasm] | several | - | - | -
Glycolate transport via diffusion (extracellular to periplasm) | Glycolate [extracellular space] <=> Glycolate [periplasm] | several | - | - | -
Glycerol transport via diffusion (extracellular to periplasm) | Glycerol [extracellular space] <=> Glycerol [periplasm] | several | - | NODE_1_length_1346747_cov_118_252067_1116 | -
Glycine transport via diffusion (extracellular to periplasm) | Glycine [extracellular space] <=> Glycine [periplasm] | several | - | - | -
H2O transport via diffusion (extracellular to periplasm) | H2O [extracellular space] <=> H2O [periplasm] | several | - | NODE_1_length_1346747_cov_118_252067_1116 (can also be spontaneous) | -
Hydrogen transport via diffusion (extracellular to periplasm) | Hydrogen [extracellular space] <=> Hydrogen [periplasm] | several | - | NODE_1_length_1346747_cov_118_252067_1116 | -
Mercury (Hg+2) transport via diffusion (extracellular to periplasm) | Mercury charged 2 [extracellular space] <=> Mercury charged 2 [periplasm] | several | - | - | -
L-histidine transport via diffusion (extracellular to periplasm) | L-Histidine [extracellular space] <=> L-Histidine [periplasm] | several | - | - | -
Hexanoate transport via diffusion (extracellular to periplasm) | Hexanoate (n-C6:0) [extracellular space] <=> Hexanoate (n-C6:0) [periplasm] | several | - | - | -
Hypoxanthine transport via diffusion (extracellular to periplasm) | Hypoxanthine [extracellular space] <=> Hypoxanthine [periplasm] | several | - | NODE_1_length_1346747_cov_118_252067_1116 | -
Proton transport via diffusion (extracellular to periplasm) | H+ [extracellular space] <=> H+ [periplasm] | several | - | NODE_1_length_1346747_cov_118_252067_1116 | -
L-isoleucine transport via diffusion (extracellular to periplasm) | L-Isoleucine [extracellular space] <=> L-Isoleucine [periplasm] | several | - | NODE_1_length_1346747_cov_118_252067_1116 | -
Isethionate transport via diffusion (extracellular to periplasm) | Isethionic acid [extracellular space] <=> Isethionic acid [periplasm] | several | - | NODE_1_length_1346747_cov_118_252067_1116 | -
Potassium transport via diffusion (extracellular to periplasm) | Potassium [extracellular space] <=> Potassium [periplasm] | several | - | NODE_1_length_1346747_cov_118_252067_1116 | -
L-alanyl-L-glutamate transport via diffusion (extracellular to periplasm) | L-alanine-L-glutamate [extracellular space] <=> L-alanine-L-glutamate [periplasm] | several | - | - | -
L-leucine transport via diffusion (extracellular to periplasm) | L-Leucine [extracellular space] <=> L-Leucine [periplasm] | several | - | NODE_1_length_1346747_cov_118_252067_1116 | -
L-lysine transport via diffusion (extracellular to periplasm) | L-Lysine [extracellular space] <=> L-Lysine [periplasm] | several | - | NODE_1_length_1346747_cov_118_252067_1116 | -
L-lactate transport via diffusion (extracellular to periplasm) | L-Lactate [extracellular space] <=> L-Lactate [periplasm] | several | - | - | -
Methanol transport via diffusion (extracellular to periplasm) | Methanol [extracellular space] <=> Methanol [periplasm] | several | - | NODE_1_length_1346747_cov_118_252067_1116 (can also be spontaneous) | -
L-methionine transport via diffusion (extracellular to periplasm) | L-Methionine [extracellular space] <=> L-Methionine [periplasm] | several | - | - | -
Magnesium (Mg+2) transport via diffusion (extracellular to periplasm) | Magnesium [extracellular space] <=> Magnesium [periplasm] | several | - | NODE_1_length_1346747_cov_118_252067_1116 | -
Manganese (Mn+2) transport via diffusion (extracellular to periplasm) | Manganese [extracellular space] <=> Manganese [periplasm] | several | - | NODE_1_length_1346747_cov_118_252067_1116 | -
Molybdate transport via diffusion (extracellular to periplasm) | Molybdate [extracellular space] <=> Molybdate [periplasm] | several | - | NODE_1_length_1346747_cov_118_252067_1116 | -
Methanesulfonate transport via diffusion (extracellular to periplasm) | Methanesulfonate [extracellular space] <=> Methanesulfonate [periplasm] | several | - | NODE_1_length_1346747_cov_118_252067_1116 | -
Sodium transport via diffusion (extracellular to periplasm) | Sodium [extracellular space] <=> Sodium [periplasm] | several | - | NODE_1_length_1346747_cov_118_252067_1116 | -
Ammonia transport via diffusion (extracellular to periplasm) | Ammonium [extracellular space] <=> Ammonium [periplasm] | several | - | NODE_1_length_1346747_cov_118_252067_1116 (can also be spontaneous) | -
Nickel transport via diffusion (extracellular to periplasm) | Nickel [extracellular space] <=> Nickel [periplasm] | several | - | NODE_1_length_1346747_cov_118_252067_1116 | -
Nitrite transport via diffusion (extracellular to periplasm) | Nitrite [extracellular space] <=> Nitrite [periplasm] | several | - | NODE_1_length_1346747_cov_118_252067_1116 | -
Nitrate transport via diffusion (extracellular to periplasm) | Nitrate [extracellular space] <=> Nitrate [periplasm] | several | - | NODE_1_length_1346747_cov_118_252067_1116 | -
Oxygen transport via diffusion (extracellular to periplasm) | O2 [extracellular space] <=> O2 [periplasm] | several | - | none (spontaneous) | -
Octanoate transport via diffusion (extracellular to periplasm) | Octanoate (n-C8:0) [extracellular space] <=> Octanoate (n-C8:0) [periplasm] | several | - | - | -
Ornithine transport via diffusion (extracellular to periplasm) | Ornithine [extracellular space] <=> Ornithine [periplasm] | several | - | - | -
Phosphate transport via diffusion (extracellular to periplasm) | Phosphate [extracellular space] <=> Phosphate [periplasm] | several | - | NODE_1_length_1346747_cov_118_252067_1116 | -
Pantothenate transport via diffusion (extracellular to periplasm) | (R)-Pantothenate [extracellular space] <=> (R)-Pantothenate [periplasm] | several | - | - | -
Propionate transport via diffusion | Propionate (n-C3:0) [extracellular space] <=> Propionate (n-C3:0) [periplasm] | several | - | NODE_1_length_1346747_cov_118_252067_1116 | -
L-Prolinylglycine transport via diffusion (extracellular to periplasm) | L-Prolinylglycine [extracellular space] <=> L-Prolinylglycine [periplasm] | several | - | - | -
Putrescine transport via diffusion (extracellular to periplasm) | Putrescine [extracellular space] <=> Putrescine [periplasm] | several | - | - | -
Pyruvate transport via diffusion (extracellular to periplasm) | Pyruvate [extracellular space] <=> Pyruvate [periplasm] | several | - | NODE_1_length_1346747_cov_118_252067_1116 | -
Ribose transport via diffusion (extracellular to periplasm) | D-Ribose [extracellular space] <=> D-Ribose [periplasm] | several | - | - | -
Selenate transport via diffusion (extracellular to periplasm) | Selenate [extracellular space] <=> Selenate [periplasm] | several | - | - | -
Shikimate transport via diffusion (extracellular to periplasm) | Shikimate [extracellular space] <=> Shikimate [periplasm] | several | - | - | -
Selenite transport via diffusion (extracellular to periplasm) | Selenite [extracellular space] <=> Selenite [periplasm] | several | - | - | -
Sulfite transport via diffusion (extracellular to periplasm) | Sulfite [extracellular space] <=> Sulfite [periplasm] | several | - | NODE_1_length_1346747_cov_118_252067_1116 | -
Sulfate transport via diffusion (extracellular to periplasm) | Sulfate [extracellular space] <=> Sulfate [periplasm] | several | - | NODE_1_length_1346747_cov_118_252067_1116 | -
Sulfoaceate transport via diffusion (extracellular to periplasm) | Sulfoacetate [extracellular space] <=> Sulfoacetate [periplasm] | several | - | NODE_1_length_1346747_cov_118_252067_1116 | -
Taurine transport via diffusion (extracellular to periplasm) | Taurine [extracellular space] <=> Taurine [periplasm] | several | - | NODE_1_length_1346747_cov_118_252067_1116 | -
Thiocyanate transport via diffusion (extracellular to periplasm) | Thiocyanate [extracellular space] <=> Thiocyanate [periplasm] | several | - | - | -
Thymidine transport via diffusion (extracellular to periplasm) | Thymidine [extracellular space] <=> Thymidine [periplasm] | several | - | - | -
Thiamine transport via diffusion (extracellular to periplasm) | Thiamin [extracellular space] <=> Thiamin [periplasm] | several | - | - | -
L-threonine transport via diffusion (extracellular to periplasm) | L-Threonine [extracellular space] <=> L-Threonine [periplasm] | several | - | - | -
Thiosulfate transport via diffusion (extracellular to periplasm) | Thiosulfate [extracellular space] <=> Thiosulfate [periplasm] | several | - | NODE_1_length_1346747_cov_118_252067_1116 | -
L-valine transport via diffusion (extracellular to periplasm) | L-Valine [extracellular space] <=> L-Valine [periplasm] | several | - | NODE_1_length_1346747_cov_118_252067_1116 | -
D-xylose transport via diffusion (extracellular to periplasm) | D-Xylose [extracellular space] <=> D-Xylose [periplasm] | several | - | - | -
Zinc (Zn+2) transport via diffusion (extracellular to periplasm) | Zinc [extracellular space] <=> Zinc [periplasm] | several | - | NODE_1_length_1346747_cov_118_252067_1116 | -